succinate to cytochrome bd oxidase electron transfer in an organism or community that the file does not name
Subsystem of L_lactis_310 (DriesClose/Validation-PaRMMoSaHN), a genome-scale metabolic model of an organism or community that the file does not name. It holds 8 reactions and 6 genes.

1. cytochrome oxidase bd (ubiquinol-8: 2 protons) (periplasm) (rxn08288_c0), EC 7.1.1.7, 1.10.3.14
   2 H+ [cytosol] + 0.5 O2 [cytosol] + Ubiquinol-8 [cytosol] -> H2O [cytosol] + 2 H+ [extracellular space] + Ubiquinone-8 [cytosol]
   Genes: MAHDIM_04280 and MAHDIM_04285

2. ubiquinol oxidase (rxn12494_c0), EC 7.1.1.7, 1.10.3.14
   4 H+ [cytosol] + O2 [cytosol] + 2 Ubiquinol-8 [cytosol] -> 2 H2O [cytosol] + 4 H+ [extracellular space] + 2 Ubiquinone-8 [cytosol]
   Genes: MAHDIM_04280 and MAHDIM_04285

3. fumarate reductase (rxn08527_c0), EC 1.3.5.1
   Fumarate + Menaquinol 8 -> Succinate + Menaquinone 8  (cytosol)
   Genes: (MAHDIM_02485 or MAHDIM_07070 or MAHDIM_07075) and MAHDIM_06420

4. fumarate reductase complex (i.e. FRD, involved in anaerobic respiration, repressed in aerobic respiration) (rxn09272_c0), EC 1.3.5.1
   Succinate + Ubiquinone-8 -> Fumarate + Ubiquinol-8  (cytosol)

5. fumarate reductase (rxn08528_c0), EC 1.3.5.1
   Fumarate + 2-Demethylmenaquinol 8 -> Succinate + 2-Demethylmenaquinone 8  (cytosol)
   Genes: (MAHDIM_02485 or MAHDIM_07070 or MAHDIM_07075) and MAHDIM_06420

6. Succinic dehydrogenase (rxn09417_c0), EC 1.3.5.1
   Succinate + Ubiquinone-6 -> Fumarate + Ubiquinol-6  (cytosol)

7. succinate dehydrogenase (menaquinol 7:0 proton) (rxn13706_c0), EC 1.3.5.1
   Fumarate [cytosol] + mql7 [extracellular space] <-> Succinate [cytosol] + Menaquinone 7 [extracellular space]
   Genes: (MAHDIM_02485 or MAHDIM_07070 or MAHDIM_07075) and MAHDIM_06420

8. succinate dehydrogenase (methylmenaquinol 7: 0proton) (rxn13707_c0), EC 1.3.5.1
   Fumarate [cytosol] + methymenaquinol 7 [extracellular space] -> Succinate [cytosol] + methylmenaquinone 7 [extracellular space]
   Genes: (MAHDIM_02485 or MAHDIM_07070 or MAHDIM_07075) and MAHDIM_06420

Genes: MAHDIM_04280, MAHDIM_04285, MAHDIM_02485, MAHDIM_07070, MAHDIM_07075, MAHDIM_06420